Cardiolipin Biosynthesis CL(15:0/i-16:0/17:0/a-25:0) (SMP0301142)

Organism: Mus musculus
Category: Metabolite Pathway / Metabolic

Description
Cardiolipin (CL) is an important component of the inner mitochondrial membrane where it constitutes about 20% of the total lipid composition. It is essential for the optimal function of numerous enzymes that are involved in mitochondrial energy metabolism (Wikipedia). Cardiolipin biosynthesis occurs mainly in the mitochondria, but there also exists an alternative synthesis route for CDP-diacylglycerol that takes place in the endoplasmic reticulum. This second route may supplement this pathway. All membrane-localized enzymes are coloured dark green in the image. First, dihydroxyacetone phosphate (or glycerone phosphate) from glycolysis is used by the cytosolic enzyme glycerol-3-phosphate dehydrogenase [NAD(+)] to synthesize sn-glycerol 3-phosphate. Second, the mitochondrial outer membrane enzyme glycerol-3-phosphate acyltransferase esterifies an acyl-group to the sn-1 position of sn-glycerol 3-phosphate to form 1-acyl-sn-glycerol 3-phosphate (lysophosphatidic acid or LPA). Third, the enzyme 1-acyl-sn-glycerol-3-phosphate acyltransferase converts LPA into phosphatidic acid (PA or 1,2-diacyl-sn-glycerol 3-phosphate) by esterifying an acyl-group to the sn-2 position of the glycerol backbone. PA is then transferred to the inner mitochondrial membrane to continue cardiolipin synthesis. Fourth, magnesium-dependent phosphatidate cytidylyltransferase catalyzes the conversion of PA into CDP-diacylglycerol. Fifth, CDP-diacylglycerol--glycerol-3-phosphate 3-phosphatidyltransferase synthesizes phosphatidylglycerophosphate (PGP). Sixth, phosphatidylglycerophosphatase and protein-tyrosine phosphatase dephosphorylates PGP to form phosphatidylglycerol (PG). Last, cardiolipin synthase catalyzes the synthesis of cardiolipin by transferring a phosphatidyl group from a second CDP-diacylglycerol to PG. It requires a divalent metal cation cofactor.

References
PMID 3027100, PMID 3755721, PMID 3015943, PMID 1721057, PMID 16682971, PMID 16141072